BiGGr 562_48251: Oxidative Phosphorylation
Organism: Escherichia coli (genome 562.48251)
52 reactions and 105 genes.
The model file names no subsystems; reactions are grouped by the subsystem or pathway that their identifiers have in BiGG, VMH, KEGG or MetaCyc, so a group may be only a fragment of its pathway.

reaction | equation | compartment | EC | gene rule | PMID
G3PD5: glycerol-3-phosphate dehydrogenase (ubiquinone-8) | sn-glycerol 3-phosphate(2-) + ubiquinone-8 -> glycerone phosphate(2-) + ubiquinol-8 | cytosol | - | (HDIPCFJB_01581 and HDIPCFJB_01582 and HDIPCFJB_01583) or HDIPCFJB_00342 | -
CRNBTCT: gamma-butyrobetainyl-CoA: carnitine CoA transferase | gamma-butyrobetainyl-CoA(3-) + (R)-carnitine <-> (R)-carnitinyl-CoA(3-) + 4-(trimethylammonio)butanoate | cytosol | 2.8.3.21 | HDIPCFJB_04053 | -
CRNCBCT: crotonobetainyl-CoA: carnitine CoA transferase | (R)-carnitine + (E)-4-(trimethylammonio)but-2-enoyl-CoA(3-) <-> (R)-carnitinyl-CoA(3-) + (E)-4-(trimethylammonio)but-2-enoate | cytosol | 2.8.3.21 | HDIPCFJB_04053 | -
CRNCDH: Carnityl-CoA dehydratse | (R)-carnitinyl-CoA(3-) <-> (E)-4-(trimethylammonio)but-2-enoyl-CoA(3-) + water | cytosol | 4.2.1.149 | HDIPCFJB_04055 | -
CRNCAR: carnitine-CoA racemase | (R)-carnitinyl-CoA(3-) <-> (S)-carnitinyl-CoA(3-) | cytosol | 5.1.1 | HDIPCFJB_04055 | -
CTBTCAL2: Crotonobetaine-CoA Ligase | ATP(4-) + coenzyme A(4-) + (E)-4-(trimethylammonio)but-2-enoate -> ADP(3-) + (E)-4-(trimethylammonio)but-2-enoyl-CoA(3-) + hydrogenphosphate | cytosol | - | HDIPCFJB_04054 | -
ATPS4rpp: ATP synthase (four protons for one ATP) (periplasm) | ADP(3-) [cytosol] + 4 hydron [periplasm] + hydrogenphosphate [cytosol] <-> ATP(4-) [cytosol] + water [cytosol] + 3 hydron [cytosol] | several | 3.6.3.14 | (HDIPCFJB_04805 and (HDIPCFJB_04813 and HDIPCFJB_04811 and HDIPCFJB_04809 and HDIPCFJB_04810 and HDIPCFJB_04812) and (HDIPCFJB_04806 and HDIPCFJB_04808 and HDIPCFJB_04807)) or ((HDIPCFJB_04813 and HDIPCFJB_04811 and HDIPCFJB_04809 and HDIPCFJB_04810 and HDIPCFJB_04812) and (HDIPCFJB_04806 and HDIPCFJB_04808 and HDIPCFJB_04807)) | -
PPK2: polyphosphate kinase | ATP(4-) + diphosphate(3-) -> ADP(3-) + triphosphate(4-) | cytosol | - | HDIPCFJB_01350 | -
PPK: polyphosphate kinase | ATP(4-) + hydrogenphosphate -> ADP(3-) + diphosphate(3-) | cytosol | - | HDIPCFJB_01350 | -
CRNDCAL2: D-Carnitine-CoA Ligase | ATP(4-) + coenzyme A(4-) + (S)-carnitine -> ADP(3-) + (S)-carnitinyl-CoA(3-) + hydrogenphosphate | cytosol | - | HDIPCFJB_04054 | -
CRNCAL2: Carnitine-CoA Ligase | ATP(4-) + coenzyme A(4-) + (R)-carnitine -> ADP(3-) + (R)-carnitinyl-CoA(3-) + hydrogenphosphate | cytosol | - | HDIPCFJB_04052 | -
NADH9: NADH dehydrogenase (demethylmenaquinone-8 & 0 protons) | 2-demethylmenaquinone-8 + hydron + NADH(2-) -> 2-demethylmenaquinol-8 + NAD(1-) | cytosol | - | HDIPCFJB_02854 or HDIPCFJB_02953 or HDIPCFJB_04045 or HDIPCFJB_04830 | -
TMAOR2: Trimethylamine N-oxide reductase (demethylmenaquinol 8) | 2-demethylmenaquinol-8 + hydron + trimethylamine N-oxide -> 2-demethylmenaquinone-8 + water + trimethylammonium | cytosol | - | HDIPCFJB_03054 and HDIPCFJB_03053 and HDIPCFJB_03055 | -
G3PD7: glycerol-3-phosphate dehydrogenase (demethylmenaquinone-8) | 2-demethylmenaquinone-8 + sn-glycerol 3-phosphate(2-) -> 2-demethylmenaquinol-8 + glycerone phosphate(2-) | cytosol | 1.1.99.5 | HDIPCFJB_01581 and HDIPCFJB_01582 and HDIPCFJB_01583 | -
DMSOR2: Dimethyl sulfoxide reductase (Demethylmenaquinol 8) | 2-demethylmenaquinol-8 + dimethyl sulfoxide -> 2-demethylmenaquinone-8 + dimethyl sulfide + water | cytosol | - | HDIPCFJB_03054 and HDIPCFJB_03053 and HDIPCFJB_03055 | -
NADPHQR4: NADPH Quinone Reductase (2-Demethylmenaquinone-8) | 2-demethylmenaquinone-8 + hydron + NADPH(4-) -> 2-demethylmenaquinol-8 + NADP(3-) | cytosol | - | HDIPCFJB_00715 | -
TMAOR2pp: Trimethylamine N-oxide reductase (demethylmenaquinol 8) (periplasm) | 2-demethylmenaquinol-8 [cytosol] + hydron [periplasm] + trimethylamine N-oxide [periplasm] -> 2-demethylmenaquinone-8 [cytosol] + water [periplasm] + trimethylammonium [periplasm] | several | - | (HDIPCFJB_02964 and HDIPCFJB_02965) or (HDIPCFJB_01990 and HDIPCFJB_01989) | -
HYD3pp: Hydrogenase (Demethylmenaquinone-8: 2 protons) (periplasm) | 2-demethylmenaquinone-8 [cytosol] + dihydrogen [cytosol] + 2 hydron [cytosol] -> 2-demethylmenaquinol-8 [cytosol] + 2 hydron [periplasm] | several | 1.18.99.1 | (HDIPCFJB_02983 and HDIPCFJB_02982 and HDIPCFJB_02984) or (HDIPCFJB_00747 and HDIPCFJB_00744 and HDIPCFJB_00745 and HDIPCFJB_00746) | -
DMSOR2pp: Dimethyl sulfoxide reductase (Demethylmenaquinol 8) (periplasm) | 2-demethylmenaquinol-8 [cytosol] + dimethyl sulfoxide [periplasm] -> 2-demethylmenaquinone-8 [cytosol] + dimethyl sulfide [periplasm] + water [periplasm] | several | - | HDIPCFJB_01990 and HDIPCFJB_01989 | -
NADH18pp: NADH dehydrogenase (demethylmenaquinone-8 & 3 protons) (periplasm) | 2-demethylmenaquinone-8 [cytosol] + 4 hydron [cytosol] + NADH(2-) [cytosol] -> 2-demethylmenaquinol-8 [cytosol] + 3 hydron [periplasm] + NAD(1-) [cytosol] | several | 1.6.5.3 | HDIPCFJB_01547 and HDIPCFJB_01549 and HDIPCFJB_01542 and HDIPCFJB_01544 and HDIPCFJB_01548 and HDIPCFJB_01538 and HDIPCFJB_01550 and HDIPCFJB_01539 and HDIPCFJB_01543 and HDIPCFJB_01545 and HDIPCFJB_01540 and HDIPCFJB_01546 and HDIPCFJB_01541 | -
THD2pp: NAD(P) transhydrogenase (periplasm) | 2 hydron [periplasm] + NADH(2-) [cytosol] + NADP(3-) [cytosol] -> 2 hydron [cytosol] + NAD(1-) [cytosol] + NADPH(4-) [cytosol] | several | 1.6.1.1 | HDIPCFJB_02264 and HDIPCFJB_02263 | -
NADH10: NADH dehydrogenase (menaquinone-8 & 0 protons) | hydron + menaquinone-8 + NADH(2-) -> menaquinol-8 + NAD(1-) | cytosol | - | HDIPCFJB_02854 or HDIPCFJB_04830 or HDIPCFJB_04045 or HDIPCFJB_02953 | -
DMSOR1: Dimethyl sulfoxide reductase (Menaquinol 8) | dimethyl sulfoxide + menaquinol-8 -> dimethyl sulfide + water + menaquinone-8 | cytosol | - | (HDIPCFJB_02277 and HDIPCFJB_02276 and HDIPCFJB_02278 and HDIPCFJB_02279) or (HDIPCFJB_03054 and HDIPCFJB_03053 and HDIPCFJB_03055) | -
G3PD6: glycerol-3-phosphate dehydrogenase (menaquinone-8) | sn-glycerol 3-phosphate(2-) + menaquinone-8 -> glycerone phosphate(2-) + menaquinol-8 | cytosol | - | HDIPCFJB_01581 and HDIPCFJB_01582 and HDIPCFJB_01583 | -
TMAOR1: Trimethylamine N-oxide reductase (menaquinol 8) | hydron + menaquinol-8 + trimethylamine N-oxide -> water + menaquinone-8 + trimethylammonium | cytosol | - | (HDIPCFJB_03054 and HDIPCFJB_03053 and HDIPCFJB_03055) or (HDIPCFJB_02277 and HDIPCFJB_02276 and HDIPCFJB_02278 and HDIPCFJB_02279) | -
HYD2pp: Hydrogenase (menaquinone8: 2 protons) (periplasm) | dihydrogen [cytosol] + 2 hydron [cytosol] + menaquinone-8 [cytosol] -> 2 hydron [periplasm] + menaquinol-8 [cytosol] | several | - | (HDIPCFJB_02983 and HDIPCFJB_02982 and HDIPCFJB_02984) or (HDIPCFJB_00747 and HDIPCFJB_00744 and HDIPCFJB_00745 and HDIPCFJB_00746) | -
TMAOR1pp: Trimethylamine N-oxide reductase (menaquinol 8) (periplasm) | hydron [periplasm] + menaquinol-8 [cytosol] + trimethylamine N-oxide [periplasm] -> water [periplasm] + menaquinone-8 [cytosol] + trimethylammonium [periplasm] | several | - | (HDIPCFJB_02964 and HDIPCFJB_02965) or (HDIPCFJB_01990 and HDIPCFJB_01989) | -
L_LACD3: L-Lactate dehydrogenase (menaquinone) | (S)-lactate + menaquinone-8 -> menaquinol-8 + pyruvate | cytosol | 1.1.2.3 | (HDIPCFJB_03748 and HDIPCFJB_03746 and HDIPCFJB_03747) or HDIPCFJB_00110 | -
__Ecoli_panGEMs__NO3R2pp: Nitrate reductase (Menaquinol-8) (periplasm) | 2 hydron [cytosol] + menaquinol-8 [cytosol] + nitrate [cytosol] -> water [cytosol] + 2 hydron [periplasm] + menaquinone-8 [cytosol] + nitrite [cytosol] | several | - | (HDIPCFJB_02430 and HDIPCFJB_02429 and HDIPCFJB_02431 and HDIPCFJB_02432) or (HDIPCFJB_02619 and HDIPCFJB_02616 and HDIPCFJB_02617 and HDIPCFJB_02618) | -
NADPHQR3: NADPH Quinone Reductase (Menaquinone-8) | hydron + menaquinone-8 + NADPH(4-) -> menaquinol-8 + NADP(3-) | cytosol | - | HDIPCFJB_00715 | -
DMSOR1pp: Dimethyl sulfoxide reductase (Menaquinol 8) (periplasm) | dimethyl sulfoxide [periplasm] + menaquinol-8 [cytosol] -> dimethyl sulfide [periplasm] + water [periplasm] + menaquinone-8 [cytosol] | several | - | HDIPCFJB_01990 and HDIPCFJB_01989 | -
NADH17pp: NADH dehydrogenase (menaquinone-8 & 3 protons) (periplasm) | 4 hydron [cytosol] + menaquinone-8 [cytosol] + NADH(2-) [cytosol] -> 3 hydron [periplasm] + menaquinol-8 [cytosol] + NAD(1-) [cytosol] | several | 1.6.5.3 | HDIPCFJB_01547 and HDIPCFJB_01549 and HDIPCFJB_01542 and HDIPCFJB_01544 and HDIPCFJB_01548 and HDIPCFJB_01538 and HDIPCFJB_01550 and HDIPCFJB_01539 and HDIPCFJB_01543 and HDIPCFJB_01545 and HDIPCFJB_01540 and HDIPCFJB_01546 and HDIPCFJB_01541 | -
CYTBD2pp: cytochrome oxidase bd (menaquinol-8: 2 protons) (periplasm) | 2 hydron [cytosol] + menaquinol-8 [cytosol] + 0.5 dioxygen [cytosol] -> water [cytosol] + 2 hydron [periplasm] + menaquinone-8 [cytosol] | several | - | HDIPCFJB_02978 and HDIPCFJB_02977 | -
FDH5pp: Formate Dehydrogenase (menaquinone-8) (periplasm) | formate [periplasm] + 2 hydron [cytosol] + menaquinone-8 [cytosol] -> carbon dioxide [periplasm] + hydron [periplasm] + menaquinol-8 [cytosol] | several | - | (HDIPCFJB_02423 and HDIPCFJB_02420 and HDIPCFJB_02421) or (HDIPCFJB_04650 and HDIPCFJB_04648 and HDIPCFJB_04651) | -
QMO3: quinol monooxygenase (menaquinol 8) | menaquinol-8 + 2 dioxygen -> 2 hydron + menaquinone-8 + 2 superoxide | cytosol | - | HDIPCFJB_00714 | -
__Ecoli_panGEMs__TRDR: Thioredoxin reductase (NADPH) | Oxidized thioredoxin + hydron + NADPH(4-) -> Reduced thioredoxin + NADP(3-) | cytosol | - | (HDIPCFJB_03061 and HDIPCFJB_04768) or (HDIPCFJB_01261 and HDIPCFJB_03061) | -
NTRIR2x: nitrite Reductase (NADH) | 5 hydron + 3 NADH(2-) + nitrite -> 2 water + 3 NAD(1-) + ammonium | cytosol | 1.7.1.15, 1.7.1.4 | HDIPCFJB_00396 and HDIPCFJB_00397 | -
NADTRHD: NAD transhydrogenase | NAD(1-) + NADPH(4-) -> NADH(2-) + NADP(3-) | cytosol | 1.6.1.1, 1.6.1.2, 1.6.1.3 | HDIPCFJB_04578 | -
NADH5: NADH dehydrogenase (ubiquinone-8 ) | hydron + NADH(2-) + ubiquinone-8 -> NAD(1-) + ubiquinol-8 | cytosol | - | HDIPCFJB_02854 or HDIPCFJB_04045 or HDIPCFJB_04830 or HDIPCFJB_02953 | -
NADH16pp: NADH dehydrogenase (ubiquinone-8 & 3 protons) (periplasm) | 4 hydron [cytosol] + NADH(2-) [cytosol] + ubiquinone-8 [cytosol] -> 3 hydron [periplasm] + NAD(1-) [cytosol] + ubiquinol-8 [cytosol] | several | 1.6.5.3 | HDIPCFJB_00949 | -
CYTBDpp: cytochrome oxidase bd (ubiquinol-8: 2 protons) (periplasm) | 2 hydron [cytosol] + 0.5 dioxygen [cytosol] + ubiquinol-8 [cytosol] -> water [cytosol] + 2 hydron [periplasm] + ubiquinone-8 [cytosol] | several | - | (HDIPCFJB_02978 and HDIPCFJB_02977) or (HDIPCFJB_03279 and HDIPCFJB_03280 and HDIPCFJB_03278) | -
NADPHQR2: NADPH Quinone Reductase (Ubiquinone-8) | hydron + NADPH(4-) + ubiquinone-8 -> NADP(3-) + ubiquinol-8 | cytosol | - | HDIPCFJB_00715 | -
__Ecoli_panGEMs__NO3R1pp: Nitrate reductase (Ubiquinol-8) (periplasm) | 2 hydron [cytosol] + nitrate [cytosol] + ubiquinol-8 [cytosol] -> water [cytosol] + 2 hydron [periplasm] + nitrite [cytosol] + ubiquinone-8 [cytosol] | several | - | (HDIPCFJB_02430 and HDIPCFJB_02429 and HDIPCFJB_02431 and HDIPCFJB_02432) or (HDIPCFJB_02619 and HDIPCFJB_02616 and HDIPCFJB_02617 and HDIPCFJB_02618) | -
HYD1pp: hydrogenase (ubiquinone-8: 2 protons) (periplasm) | dihydrogen [cytosol] + 2 hydron [cytosol] + ubiquinone-8 [cytosol] -> 2 hydron [periplasm] + ubiquinol-8 [cytosol] | several | - | (HDIPCFJB_02983 and HDIPCFJB_02982 and HDIPCFJB_02984) or (HDIPCFJB_00747 and HDIPCFJB_00744 and HDIPCFJB_00745 and HDIPCFJB_00746) or (HDIPCFJB_01125 and HDIPCFJB_01124 and HDIPCFJB_01123 and HDIPCFJB_01127 and HDIPCFJB_01126 and HDIPCFJB_01128) | -
CYTBO3_4pp: cytochrome oxidase bo3 (ubiquinol-8: 4 protons) (periplasm) | 4 hydron [cytosol] + 0.5 dioxygen [cytosol] + ubiquinol-8 [cytosol] -> water [cytosol] + 4 hydron [periplasm] + ubiquinone-8 [cytosol] | several | - | HDIPCFJB_03625 and HDIPCFJB_03626 and HDIPCFJB_03628 and HDIPCFJB_03627 | -
FDH4pp: formate dehydrogenase (quinone-8) (periplasm) | formate [periplasm] + 2 hydron [cytosol] + ubiquinone-8 [cytosol] -> carbon dioxide [periplasm] + hydron [periplasm] + ubiquinol-8 [cytosol] | several | - | (HDIPCFJB_04650 and HDIPCFJB_04648 and HDIPCFJB_04651) or (HDIPCFJB_02423 and HDIPCFJB_02420 and HDIPCFJB_02421) | -
POX: pyruvate oxidase | water + pyruvate + ubiquinone-8 -> acetate + carbon dioxide + ubiquinol-8 | cytosol | - | HDIPCFJB_03078 | -
GLCDpp: Glucose dehydrogenase (ubiquinone-8 as acceptor) (periplasm) | D-glucopyranose [periplasm] + water [periplasm] + ubiquinone-8 [cytosol] -> D-gluconate [periplasm] + hydron [periplasm] + ubiquinol-8 [cytosol] | several | - | HDIPCFJB_03971 or HDIPCFJB_03116 | -
L_LACD2: L-Lactate dehydrogenase (ubiquinone) | (S)-lactate + ubiquinone-8 -> pyruvate + ubiquinol-8 | cytosol | 1.1.2.3 | (HDIPCFJB_03746 and HDIPCFJB_03748 and HDIPCFJB_03747) or HDIPCFJB_00110 | -
LDH_D2: D-lactate dehydrogenase | (R)-lactate + ubiquinone-8 -> pyruvate + ubiquinol-8 | cytosol | - | HDIPCFJB_01692 | -
QMO2: quinol monooxygenase (Ubiquinol-8) | 2 dioxygen + ubiquinol-8 -> 2 hydron + 2 superoxide + ubiquinone-8 | cytosol | - | HDIPCFJB_00714 | -
SUCDi: succinate dehydrogenase (irreversible) | ubiquinone-8 + succinate(2-) -> fumarate(2-) + ubiquinol-8 | cytosol | - | HDIPCFJB_03300 and HDIPCFJB_03299 and HDIPCFJB_03298 and HDIPCFJB_03297 | -